One subsystem of 2702.435 (emmamglass/bacterialvaginosis_interactions), a genome-scale metabolic model of Gardnerella vaginalis: 4 reactions and 1 gene.
The model file names no subsystems; reactions are grouped by the subsystem or pathway that their identifiers have in BiGG, VMH, KEGG or MetaCyc, so a group may be only a fragment of its pathway.
The model names genes by KEGG entries, such as metg:HT051_02635. These are probably homologs, not this organism's own genes.

1. Glycochenodeoxycholate amidohydrolase, EC 3.5.1.24
   Glycochenodeoxycholate + H2O <-> Chenodiol + Glycine  (cytosol)
   Genes: metg:HT051_02635

2. Glycocholate amidohydrolase, EC 3.5.1.24
   Glycocholate + H2O <-> Cholate + Glycine  (cytosol)
   Genes: metg:HT051_02635

3. Taurocholate amidohydrolase, EC 3.5.1.24
   Taurocholate + H2O <-> Taurine + Cholate  (cytosol)
   Genes: metg:HT051_02635

4. chenodeoxycholoyltaurine amidohydrolase, EC 3.5.1.24, 3.5.1.74
   Taurochenodeoxycholate + H2O <-> Taurine + Chenodiol  (cytosol)
   Genes: metg:HT051_02635

Subsystem: Primary bile acid biosynthesis